blankName (saracardoso/Metabolic_Models): Nucleotide metabolism
Organism: Homo sapiens
118 reactions and 159 genes.

1. MAR03965, EC 3.6.1.23
   dUDP + H2O => dUMP + H+ + Pi  (cytosol)
   Genes: DUT

2. MAR03968, EC 2.7.4.9
   ADP + dUDP <=> ATP + dUMP  (cytosol)
   Genes: DTYMK

3. MAR03966, EC 3.6.1.19
   ATP + H2O => AMP + H+ + PPi  (mitochondria)
   Genes: ITPA

4. MAR03967, EC 2.7.4.14
   CDP + GDP <=> CMP + GTP  (cytosol)
   Genes: CMPK1

5. MAR03999, EC 3.6.1.5
   ADP + H2O => AMP + H+ + Pi  (extracellular)
   Genes: ENTPD1 or ENTPD3 or ENTPD8
   Evidence: PMID 11278936 Closed in the default model.

6. MAR04024, EC 2.7.4.14, 2.7.4.25
   ADP + CDP <=> ATP + CMP  (cytosol)
   Genes: CMPK1
   Evidence: PMID 10462544, 11912132, 132087, 7581800, 8867780

7. MAR04026, EC 2.7.4.14
   ADP + CDP <=> ATP + CMP  (mitochondria)
   Genes: CMPK2
   Evidence: PMID 10462544, 11912132, 132087, 7581800, 8867780

8. MAR04054, EC 2.7.1.21
   ATP + thymidine => ADP + dTMP + H+  (cytosol)
   Genes: TK1
   Evidence: PMID 1063125, 14519855, 3457791 Closed in the default model.

9. MAR04061, EC 3.6.1.39, 3.6.1.5
   H2O + UTP => H+ + Pi + UDP  (extracellular)
   Genes: ENTPD1 or ENTPD3 or ENTPD8
   Evidence: PMID 15652174, 16752921, 17095758

10. MAR04083
   adenosine + ATP => ADP + AMP + H+  (mitochondria)
   Genes: ADK or DCK

11. MAR04136, EC 3.6.5.1, 3.6.5.2, 3.6.5.3, 3.6.5.4, 3.6.5.5, 3.6.5.6
   GTP + H2O => GDP + H+ + Pi  (extracellular)
   Genes: ENTPD2 or DNM2 or DNM1L or EEF1A2 or DNM1 or ENTPD1 or EFL1 or EEF1A1 or GFM2 or EEF2 or ENTPD3 or GFM1 or CANT1 or TUFM or ENTPD5 or ENTPD8 or ENTPD4 or ENTPD6 or DNM3
   Evidence: PMID 15652174, 16752921, 17095758

12. MAR04180, EC 2.7.1.48
   ATP + cytidine => ADP + CMP + H+  (cytosol)
   Genes: UCK1 or UCK2 or UCKL1
   Evidence: PMID 132087, 64250

13. MAR04185, EC 2.7.7.4
   ATP + H+ + sulfate => adenylyl sulfate + PPi  (cytosol)
   Genes: PAPSS1 or PAPSS2
   Evidence: PMID 10679223

14. MAR04186, EC 2.7.1.25
   adenylyl sulfate + ATP => ADP + H+ + PAPS  (cytosol)
   Genes: PAPSS1 or PAPSS2
   Evidence: PMID 10679223, 11931637

15. MAR04342, EC 3.6.1.5, 3.6.1.6
   H2O + IDP => H+ + IMP + Pi  (extracellular)
   Genes: ENTPD2 or ENTPD1 or ENTPD3 or CANT1 or ENTPD5 or ENTPD8 or ENTPD4 or ENTPD6
   Evidence: PMID 15652174, 16752921, 17095758 Closed in the default model.

16. MAR04344, EC 1.3.1.1
   5,6-Dihydrouracil + NAD+ => H+ + NADH + uracil  (cytosol)
   Evidence: PMID 1260500 Closed in the default model.

17. MAR04680, EC 2.4.2.3
   2-deoxy-D-ribose-1-phosphate + uracil <=> deoxyuridine + Pi  (cytosol)
   Genes: UPP2 or UPP1
   Evidence: PMID 14038100, 14156740, 6198074, 7838140

18. MAR04641, EC 2.7.1.21
   ATP + deoxyuridine => ADP + dUMP + H+  (cytosol)
   Genes: TK1
   Evidence: PMID 1063125, 16630572, 3457791 Closed in the default model.

19. MAR04483, EC 2.7.1.21
   ATP + thymidine => ADP + dTMP + H+  (mitochondria)
   Genes: TK2
   Evidence: PMID 1063125, 14519855, 3457791

20. MAR04516, EC 3.6.1.12
   dCDP + H2O => dCMP + H+ + Pi  (cytosol)
   Genes: DCTPP1
   Evidence: PMID 6121703

21. MAR04507, EC 3.5.4.12
   dCMP + H2O => dUMP + NH3  (cytosol)
   Genes: DCTD
   Evidence: PMID 8448179

22. MAR08450, EC 2.7.4.14
   dCDP + dGDP <=> dCMP + dGTP  (cytosol)
   Genes: CMPK1

23. MAR08452, EC 2.7.4.14
   2 dCDP <=> dCMP + dCTP  (cytosol)
   Genes: CMPK1

24. MAR08454, EC 2.7.4.14
   dADP + dCDP <=> dATP + dCMP  (cytosol)
   Genes: CMPK1

25. MAR07160, EC 2.7.7.7
   0.3 dATP + 0.2 dCTP + 0.2 dGTP + 0.3 dTTP => DNA + PPi  (cytosol)
   Genes: (POLE4 and POLE3) or (POLD1 and POLD3 and POLD2 and POLD4) or (POLA2 and POLA1) or (POLA2 and POLD1 and POLD3 and POLE2 and POLA1 and POLD2 and POLE4 and POLE3 and POLD4 and POLE) or REV3L or POLQ or POLB or POLI or RFC5 or TENT4A or POLK or POLM or POLN or MYBBP1A or POLG or POLL or POLH or POLG2

26. MAR07163, EC 3.1.11.2
   DNA + H2O => 0.3 dAMP + 0.2 dCMP + 0.2 dGMP + 0.3 dTMP + H+  (cytosol)
   Genes: (RAD1 and RAD9A) or ATRIP or TREX2 or TREX1

27. MAR08456, EC 2.7.4.14
   dCDP + UDP <=> dCMP + UTP  (cytosol)
   Genes: CMPK1

28. MAR08463, EC 2.7.4.14
   CDP + dCDP <=> CTP + dCMP  (cytosol)
   Genes: CMPK1

29. MAR07161, EC 2.7.7.6, 2.7.7.19, 2.7.7.52
   0.18 ATP + 0.3 CTP + 0.34 GTP + 0.18 UTP => PPi + RNA  (cytosol)
   Genes: (POLR3G or POLR3GL) and (PAPOLA or PAPOLG or TENT2 or PAPOLB) and (TUT7 or TUT4 or TUT1) and POLR2J and POLR3B and POLR2B and POLR3E and POLR1H and POLR1A and POLR2E and POLRMT and POLR2F and POLR3H and POLR2C and POLR2I and MTPAP and POLR1B and POLR3F and POLR1E and POLR2D and POLR2K and POLR3A and POLR3K and POLR2H and POLR2G and POLR3D and POLR1C and POLR2L and POLR2A and POLR3C and POLR1D Closed in the default model.

30. MAR07164, EC 3.1.11.2
   H2O + RNA => 0.18 AMP + 0.3 CMP + 0.34 GMP + H+ + 0.18 UMP  (cytosol)
   Genes: (RAD1 and RAD9A) or ATRIP or TREX2 or TREX1

31. MAR07863, EC 2.7.4.14
   CDP + UDP <=> CTP + UMP  (cytosol)
   Genes: CMPK1

32. MAR08465, EC 2.7.4.14
   2 CDP <=> CMP + CTP  (cytosol)
   Genes: CMPK1

33. MAR07865, EC 2.7.4.14
   2 UDP <=> UMP + UTP  (cytosol)
   Genes: CMPK1

34. MAR07867, EC 2.7.4.14
   GDP + UDP <=> GTP + UMP  (cytosol)
   Genes: CMPK1

35. MAR07869, EC 2.7.4.14
   dADP + UDP <=> dATP + UMP  (cytosol)
   Genes: CMPK1

36. MAR08469, EC 2.7.4.14
   CDP + dADP <=> CMP + dATP  (cytosol)
   Genes: CMPK1

37. MAR07871, EC 2.7.4.14
   dCDP + UDP <=> dCTP + UMP  (cytosol)
   Genes: CMPK1

38. MAR08471, EC 2.7.4.14
   CDP + dCDP <=> CMP + dCTP  (cytosol)
   Genes: CMPK1

39. MAR07873, EC 2.7.4.14
   dGDP + UDP <=> dGTP + UMP  (cytosol)
   Genes: CMPK1

40. MAR08448, EC 2.7.4.14
   CDP + dGDP <=> CMP + dGTP  (cytosol)
   Genes: CMPK1

41. MAR08467, EC 2.7.4.14
   CDP + UDP <=> CMP + UTP  (cytosol)
   Genes: CMPK1

42. MAR04601, EC 2.7.1.113
   ATP + deoxyguanosine => ADP + dGMP + H+  (mitochondria)
   Genes: DGUOK
   Evidence: PMID 15748706

43. MAR08481
   dADP + dGDP <=> dATP + dGMP  (mitochondria)

44. MAR04633, EC 2.7.1.76
   ATP + deoxyadenosine => ADP + dAMP + H+  (cytosol)
   Genes: ADA
   Evidence: PMID 11812127, 202960

45. MAR04806, EC 2.1.2.2
   10-formyl-THF + GAR => H+ + N-formyl-GAR + THF  (cytosol)
   Genes: GART
   Evidence: PMID 11381136, 4084560, 9265631

46. MAR05394, EC 3.5.4.15
   guanosine + H2O => NH3 + xanthosine  (cytosol)
   Evidence: PMID 10348987, 14725335 Closed in the default model.

47. MAR07162, EC 2.7.7.8
   0.18 ADP + 0.3 CDP + 0.34 GDP + 0.18 UDP => Pi + RNA  (cytosol)
   Genes: (POLR3G or POLR3GL) and (PAPOLA or PAPOLG or TENT2 or PAPOLB) and (TUT7 or TUT4 or TUT1) and POLR2J and POLR3B and POLR2B and POLR3E and POLR1H and POLR1A and POLR2E and POLRMT and POLR2F and POLR3H and POLR2C and POLR2I and MTPAP and POLR1B and POLR3F and POLR1E and POLR2D and POLR2K and POLR3A and POLR3K and POLR2H and POLR2G and POLR3D and POLR1C and POLR2L and POLR2A and POLR3C and POLR1D

48. MAR07713, EC 3.1.3.5
   AMP + H2O => adenosine + Pi  (lysosome)
   Genes: NT5C2 or NT5C1A or NT5C3A or NT5C or NT5E or NT5C3B or NT5C1B or NT5M or NT5C1B-RDH14

49. MAR07716, EC 3.1.3.5
   H2O + UMP => Pi + uridine  (lysosome)
   Genes: NT5C2 or NT5C1A or NT5C3A or NT5C or NT5E or NT5C3B or NT5C1B or NT5M or NT5C1B-RDH14

50. MAR07721, EC 3.1.3.5
   CMP + H2O => cytidine + Pi  (lysosome)
   Genes: NT5C2 or NT5C1A or NT5C3A or NT5C or NT5E or NT5C3B or NT5C1B or NT5M or NT5C1B-RDH14

51. MAR07725, EC 3.1.3.-
   dTMP + H2O => Pi + thymidine  (lysosome)
   Genes: NT5C2 or NT5C1A or NT5C3A or NT5C or NT5E or NT5C3B or NT5C1B or NT5M or NT5C1B-RDH14

52. MAR07728, EC 3.1.3.5
   GMP + H2O => guanosine + Pi  (lysosome)
   Genes: NT5C2 or NT5C1A or NT5C3A or NT5C or NT5E or NT5C3B or NT5C1B or NT5M or NT5C1B-RDH14

53. MAR07800, EC 2.7.4.3
   ADP + GDP => AMP + GTP  (cytosol)
   Genes: AK5 Closed in the default model.

54. MAR07801, EC 2.7.4.10
   ADP + GDP <=> AMP + GTP  (mitochondria)
   Genes: AK3

55. MAR07802, EC 2.7.4.3
   2 dADP => dAMP + dATP  (cytosol)
   Genes: AK5 Closed in the default model.

56. MAR07866, EC 2.7.4.14
   2 UDP <=> UMP + UTP  (nucleus)
   Genes: CMPK1

57. MAR07864, EC 2.7.4.14
   CDP + UDP <=> CTP + UMP  (nucleus)
   Genes: CMPK1

58. MAR07885, EC 2.7.4.6
   ADP + CTP <=> ATP + CDP  (nucleus)
   Genes: NME1-NME2 or NME1 or NME2

59. MAR08449, EC 2.7.4.14
   CDP + dGDP <=> CMP + dGTP  (nucleus)
   Genes: CMPK1

60. MAR07874, EC 2.7.4.14
   dGDP + UDP <=> dGTP + UMP  (nucleus)
   Genes: CMPK1

61. MAR07888, EC 2.7.4.6
   ADP + dGTP <=> ATP + dGDP  (nucleus)
   Genes: NME1-NME2 or NME1 or NME2

62. MAR08451, EC 2.7.4.14
   dCDP + dGDP <=> dCMP + dGTP  (nucleus)
   Genes: CMPK1

63. MAR08453, EC 2.7.4.14
   2 dCDP <=> dCMP + dCTP  (nucleus)
   Genes: CMPK1

64. MAR08455, EC 2.7.4.14
   dADP + dCDP <=> dATP + dCMP  (nucleus)
   Genes: CMPK1

65. MAR07870, EC 2.7.4.14
   dADP + UDP <=> dATP + UMP  (nucleus)
   Genes: CMPK1

66. MAR07892, EC 2.7.4.6
   ADP + dATP <=> ATP + dADP  (nucleus)
   Genes: NME1-NME2 or NME1 or NME2

67. MAR08470, EC 2.7.4.14
   CDP + dADP <=> CMP + dATP  (nucleus)
   Genes: CMPK1

68. MAR07868, EC 2.7.4.14
   GDP + UDP <=> GTP + UMP  (nucleus)
   Genes: CMPK1

69. MAR07872, EC 2.7.4.14
   dCDP + UDP <=> dCTP + UMP  (nucleus)
   Genes: CMPK1

70. MAR07891, EC 2.7.4.6
   ADP + dCTP <=> ATP + dCDP  (nucleus)
   Genes: NME1-NME2 or NME1 or NME2

71. MAR08457, EC 2.7.4.14
   dCDP + UDP <=> dCMP + UTP  (nucleus)
   Genes: CMPK1

72. MAR08459, EC 2.7.4.14
   ADP + dCDP <=> ATP + dCMP  (nucleus)
   Genes: CMPK1

73. MAR08460, EC 2.7.4.14
   CDP + dCDP <=> CTP + dCMP  (nucleus)
   Genes: CMPK1

74. MAR08466, EC 2.7.4.14
   2 CDP <=> CMP + CTP  (nucleus)
   Genes: CMPK1

75. MAR08462, EC 2.7.4.14
   dCDP + GDP <=> dCMP + GTP  (nucleus)
   Genes: CMPK1

76. MAR08478, EC 2.7.1.74
   ADP + dCMP + H+ <=> ATP + deoxycytidine  (nucleus)
   Genes: DCK

77. MAR08479, EC 2.7.1.74
   dCMP + H+ + UDP <=> deoxycytidine + UTP  (nucleus)
   Genes: DCK

78. MAR08480, EC 3.5.4.5
   deoxycytidine + H2O => deoxyuridine + NH3  (nucleus)
   Genes: AICDA Closed in the default model.

79. MAR07884, EC 2.7.4.6
   ADP + UTP <=> ATP + UDP  (nucleus)
   Genes: NME1-NME2 or NME1 or NME2

80. MAR08468, EC 2.7.4.14
   CDP + UDP <=> CMP + UTP  (nucleus)
   Genes: CMPK1

81. MAR08472, EC 2.7.4.14
   CDP + dCDP <=> CMP + dCTP  (nucleus)
   Genes: CMPK1

82. MAR07876, EC 2.7.4.14
   ADP + UDP <=> ATP + UMP  (nucleus)
   Genes: CMPK1

83. MAR08458, EC 2.7.4.14
   ADP + CDP <=> ATP + CMP  (nucleus)
   Genes: CMPK1

84. MAR08464, EC 2.7.4.14
   CDP + GDP <=> CMP + GTP  (nucleus)
   Genes: CMPK1

85. MAR07875, EC 2.7.4.14
   ADP + UDP <=> ATP + UMP  (mitochondria)
   Genes: CMPK2

86. MAR07717
   H2O + UMP => Pi + uridine  (mitochondria)
   Genes: NT5C2 or NT5C1A or NT5C3A or NT5C or NT5E or NT5C3B or NT5C1B or NT5M or NT5C1B-RDH14

87. MAR07878, EC 2.7.4.6
   ADP + dITP <=> ATP + dIDP  (cytosol)
   Genes: NME1-NME2 or NME3 or NME4 or NME5 or NME7 or NME6 or NME1 or NME2

88. MAR07879, EC 3.6.1.19
   dITP + H2O => dIMP + H+ + PPi  (cytosol)
   Genes: ITPA

89. MAR07880, EC 3.1.3.-
   dIMP + H2O => deoxyinosine + Pi  (cytosol)
   Genes: NT5C

90. MAR07881, EC 2.7.4.6
   ADP + dITP <=> ATP + dIDP  (nucleus)
   Genes: NME1-NME2 or NME1 or NME2

91. MAR07882, EC 2.7.4.6
   ADP + GTP <=> ATP + GDP  (nucleus)
   Genes: NME1-NME2 or NME1 or NME2

92. MAR07883, EC 2.7.4.6
   ADP + UTP <=> ATP + UDP  (mitochondria)
   Genes: NME1-NME2 or NME3 or NME4 or NME5 or NME7 or AK9 or NME6 or NME1 or NME2

93. MAR07886, EC 2.7.4.6
   ADP + dTTP <=> ATP + dTDP  (mitochondria)
   Genes: NME1-NME2 or NME3 or NME4 or NME5 or NME7 or AK9 or NME6 or NME1 or NME2

94. MAR07887, EC 2.7.4.6
   ADP + dTTP <=> ATP + dTDP  (nucleus)
   Genes: NME1-NME2 or NME1 or NME2

95. MAR07889, EC 2.7.4.6
   ADP + dUTP <=> ATP + dUDP  (nucleus)
   Genes: NME1-NME2 or NME1 or NME2

96. MAR07890, EC 2.7.4.6
   ADP + dCTP <=> ATP + dCDP  (mitochondria)
   Genes: NME1-NME2 or NME3 or NME4 or NME5 or NME7 or AK9 or NME6 or NME1 or NME2

97. MAR07893, EC 2.7.4.6
   ADP + ITP <=> ATP + IDP  (nucleus)
   Genes: NME1-NME2 or NME1 or NME2

98. MAR08083, EC 3.1.4.35
   cGMP + H2O => GMP + H+  (nucleus)
   Genes: PDE4A or PDE8A or PDE6C or PDE4C or PDE10A or PDE8B or PDE4D or PDE1A or PDE1B or PDE11A or PDE6A or PDE6B or IL18BP or PDE5A or PDE6H or PDE3B or PDE1C or PDE6D or PDE9A or PDE7B or PDE3A or PDE4B or PDE6G or PDE2A or PDE7A Closed in the default model.

99. MAR08085, EC 3.1.4.17
   cGMP + H2O => GMP + H+  (Golgi apparatus)
   Genes: PDE4A or PDE8A or PDE6C or PDE4C or PDE10A or PDE8B or PDE4D or PDE1A or PDE1B or PDE11A or PDE6A or PDE6B or IL18BP or PDE5A or PDE6H or PDE3B or PDE1C or PDE6D or PDE9A or PDE7B or PDE3A or PDE4B or PDE6G or PDE2A or PDE7A Closed in the default model.

100. MAR08087, EC 3.1.4.17
   cAMP + H2O => AMP + H+  (Golgi apparatus)
   Genes: PDE4A or PDE8A or PDE6C or PDE4C or PDE10A or PDE8B or PDE4D or PDE1A or PDE1B or PDE11A or PDE6A or PDE6B or IL18BP or PDE5A or PDE6H or PDE3B or PDE1C or PDE6D or PDE9A or PDE7B or PDE3A or PDE4B or PDE6G or PDE2A or PDE7A Closed in the default model.

101. MAR08443, EC 3.6.1.13
   ADP-glucose + H2O => AMP + glucose-1-phosphate + 2 H+  (cytosol)
   Genes: NUDT5 or ADPRM or NUDT9

102. MAR08444, EC 3.6.1.13
   ADP-mannose + H2O => AMP + 2 H+ + mannose-1-phosphate  (cytosol)
   Genes: NUDT5 or ADPRM or NUDT9

103. MAR08445
   ATP + cytidine => ADP + CMP + H+  (mitochondria)
   Genes: UCK1 or UCK2 or UCKL1

104. MAR08446, EC 3.5.4.5
   cytidine + H2O => NH3 + uridine  (nucleus)
   Genes: AICDA Closed in the default model.

105. MAR08461, EC 2.7.4.3
   dCDP + GDP => dCMP + GTP  (cytosol)
   Genes: AK5 Closed in the default model.

106. MAR08473, EC 3.5.4.4
   deoxyadenosine + H2O => deoxyinosine + NH3  (extracellular)
   Genes: ADA

107. MAR08474, EC 3.6.1.5, 3.6.1.6, 3.6.1.42
   ATP + 2 H2O => AMP + 2 H+ + 2 Pi  (extracellular)
   Genes: ENTPD2 or ENTPD1 or ENTPD3 or CANT1 or ENTPD5 or ENTPD8 or ENTPD4 or ENTPD6 Closed in the default model.

108. MAR08477
   ADP + dCMP + H+ <=> ATP + deoxycytidine  (mitochondria)
   Genes: DCK

109. MAR08482, EC 1.8.1.9
   H+ + NADPH + oxidized thioredoxin => NADP+ + thioredoxin  (mitochondria)
   Genes: TXNRD2 or TXNRD3 or TXNRD1 Closed in the default model.

110. MAR08483, EC 3.6.1.23
   dUTP + H2O => dUMP + H+ + PPi  (nucleus)
   Genes: DUT

111. MAR08485, EC 3.6.1.6
   H2O + UDP => H+ + Pi + UMP  (Golgi apparatus)
   Genes: CANT1 or ENTPD4 or ENTPD6

112. MAR08486, EC 2.4.2.1
   adenosine + Pi <=> adenine + ribose-1-phosphate  (cytosol)
   Genes: PNP

113. MAR08487, EC 3.1.3.5
   H2O + UMP => Pi + uridine  (extracellular)
   Genes: NT5C3A or NT5E

114. MAR08488, EC 3.6.1.19
   H2O + XTP => H+ + PPi + xanthosine-5-phosphate  (cytosol)
   Genes: ITPA

115. MAR08489, EC 3.6.1.19
   H2O + ITP => H+ + IMP + PPi  (cytosol)
   Genes: ITPA

116. MAR04640, EC 2.7.4.4, 2.7.4.9
   ATP + dUMP => ADP + dUDP  (mitochondria)
   Genes: DTYMK
   Evidence: PMID 13363863, 13363863

117. MAR06625, EC 2.7.1.21
   ATP + deoxyuridine => ADP + dUMP + H+  (mitochondria)
   Genes: TK2

118. MAR06626, EC 3.1.3.-
   dUMP + H2O => deoxyuridine + Pi  (mitochondria)
   Genes: NT5C or NT5M